Model Exported from COBRA Toolbox (VorholtLab/PhyllosphereDynamics): Folate metabolism
Organism: an organism or community that the file does not name
23 reactions and 20 genes.

reaction | equation | compartment | EC | gene rule | PMID
4-amino-4-deoxychorismate synthase | Chorismate + L-Glutamine → 4-amino-4-deoxychorismate + L-Glutamate | cytosol | 2.6.1.85 | WP_062437356.1 | -
4-aminobenzoate synthase | 4-amino-4-deoxychorismate → 4-Aminobenzoate + H+ + Pyruvate | cytosol | 4.1.3.38 | WP_062437356.1 | -
Dihydropteroate synthase | 4-Aminobenzoate + 6-hydroxymethyl-dihydropterin pyrophosphate → Dihydropteroate + Diphosphate | cytosol | 2.5.1.15 | WP_082447212.1 | -
Dihydrofolate synthase | ATP + Dihydropteroate + L-Glutamate → ADP + 7,8-Dihydrofolate + H+ + Phosphate | cytosol | 6.3.2.12, 6.3.2.17 | WP_156356531.1 | -
Dihydrofolate reductase | 7,8-Dihydrofolate + H+ + NADPH ⇌ NADP+ + 5,6,7,8-Tetrahydrofolate | cytosol | 1.5.1.3 | WP_062438555.1 or WP_062440614.1 | -
Formate-tetrahydrofolate ligase | ATP + Formate + 5,6,7,8-Tetrahydrofolate → 10-Formyltetrahydrofolate + ADP + Phosphate | cytosol | 6.3.4.3 | WP_062438734.1 | -
Formyltetrahydrofolate deformylase | 10-Formyltetrahydrofolate + H_2O → Formate + H+ + 5,6,7,8-Tetrahydrofolate | cytosol | 3.5.1.10 | WP_062439880.1 | -
Glycine Cleavage System | Glycine + NAD+ + 5,6,7,8-Tetrahydrofolate → CO_2 + 5,10-Methylenetetrahydrofolate + NADH + Ammonium | cytosol | 1.4.4.2, 1.8.1.4, 2.1.2.10 | WP_062437497.1 or (WP_062437495.1 and WP_062437497.1) or (WP_062437495.1 and WP_062437497.1 and WP_062438875.1) | -
Methylenetetrahydrofolate dehydrogenase (NADP) | 5,10-Methylenetetrahydrofolate + NADP+ ⇌ 5,10-Methenyltetrahydrofolate + NADPH | cytosol | 1.5.1.5 | WP_062438734.1 | -
Methenyltetrahydrofolate cyclohydrolase | H_2O + 5,10-Methenyltetrahydrofolate ⇌ 10-Formyltetrahydrofolate + H+ | cytosol | 1.5.1.15, 3.5.4.9 | WP_062438734.1 | -
5,10-methylenetetrahydrofolate reductase (NADH) | 2 H+ + 5,10-Methylenetetrahydrofolate + NADH → 5-Methyltetrahydrofolate + NAD+ | cytosol | 1.5.1.20 | WP_062440514.1 | -
Dihydrofolate reductase (NAD+) | 7,8-Dihydrofolate + H+ + NADH → NAD+ + 5,6,7,8-Tetrahydrofolate | cytosol | 1.5.1.3 | WP_062440614.1 | -
Dihydropteroate synthase | 2 Amino 4 hydroxy 6 hydroxymethyl 7 8 dihydropteridine diphosphate + 4-Aminobenzoate → Dihydropteroate + Diphosphate | cytosol | 2.5.1.15 | WP_082447212.1 | -
Dihydrofolate:NAD+ oxidoreductase | Folate + H+ + NADH → 7,8-Dihydrofolate + NAD+ | cytosol | 1.5.1.3 | WP_062440614.1 | -
Dihydroneopterin triphosphate pyrophosphatase | 2-Amino-4-hydroxy-6-(erythro-1,2,3-trihydroxypropyl)dihydropteridine triphosphate + H_2O → Dihydroneopterin monophosphate + H+ + Diphosphate | cytosol | 3.6.1.67 | WP_062437977.1 or WP_062439824.1 or WP_062442371.1 or WP_062444491.1 or WP_062444925.1 | -
Dihydroneopterin monophosphate dephosphorylase | Dihydroneopterin monophosphate + H_2O → Dihydroneopterin + Phosphate | cytosol | 3.6.1.- | WP_062441239.1 or WP_062442371.1 or WP_062444491.1 | -
Dihydroneopterin aldolase reversible | Dihydroneopterin ⇌ 6-hydroxymethyl dihydropterin + Glycolaldehyde | cytosol | 4.1.2.25 | WP_062437676.1 | -
6-hydroxymethyl-dihydropterin pyrophosphokinase | 6-hydroxymethyl dihydropterin + ATP → 6-hydroxymethyl-dihydropterin pyrophosphate + AMP + H+ | cytosol | 2.7.6.3 | WP_062437674.1 | -
Folate reductase | Folate + H+ + NADPH → 7,8-Dihydrofolate + NADP+ | cytosol | 1.5.1.3 | WP_062440614.1 | -
5 formethyltetrahydrofolate cyclo ligase | 5-Formyltetrahydrofolate + ATP → ADP + 5,10-Methenyltetrahydrofolate + Phosphate | cytosol | 6.3.3.2 | WP_062439792.1 | -
2-amino-4-hydroxy-6-hydroxymethyldihydropteridine diphosphokinase | 2 Amino 4 hydroxy 6 hydroxymethyl 7 8 dihydropteridine + ATP → 2 Amino 4 hydroxy 6 hydroxymethyl 7 8 dihydropteridine diphosphate + AMP + H+ | cytosol | - | WP_062437674.1 | -
5,6,7,8-Tetrahydrofolate:NAD+ oxidoreductase | Folate + 2 H+ + 2 NADH → 2 NAD+ + 5,6,7,8-Tetrahydrofolate | cytosol | 1.5.1.3 | WP_062440614.1 | -
5,6,7,8-Tetrahydrofolate:NADP+ oxidoreductase | Folate + 2 H+ + 2 NADPH → 2 NADP+ + 5,6,7,8-Tetrahydrofolate | cytosol | 1.5.1.3 | WP_062440614.1 | -